SRR9205756.asm1 (Gibbons-Lab/2021_microbiome_course_data): Tyrosine, Tryptophan, and Phenylalanine Metabolism
Organism: an organism or community that the file does not name
21 reactions and 28 genes.
The model file names no subsystems; reactions are grouped by the subsystem or pathway that their identifiers have in BiGG, VMH, KEGG or MetaCyc, so a group may be only a fragment of its pathway.

1. 3-deoxy-D-arabino-heptulosonate 7-phosphate synthetase, EC 2.5.1.54
   D-Erythrose 4-phosphate + H2O + Phosphoenolpyruvate => 2-Dehydro-3-deoxy-D-arabino-heptonate 7-phosphate + Phosphate  (cytosol)
   Genes: k141_61_99

2. 3-dehydroquinate synthase, EC 4.2.3.4
   2-Dehydro-3-deoxy-D-arabino-heptonate 7-phosphate => 3-Dehydroquinate + Phosphate  (cytosol)
   Genes: k141_61_162 or k141_70_140

3. 3-dehydroquinate dehydratase, irreversible, EC 4.2.1.10
   3-Dehydroquinate => 3-Dehydroshikimate + H2O  (cytosol)
   Genes: k141_27_86 or k141_3_237 or k141_70_140

4. Shikimate dehydrogenase, EC 1.1.1.25, 1.1.1.282
   3-Dehydroshikimate + H+ + NADPH <=> NADP+ + Shikimate  (cytosol)
   Genes: k141_10_134 or k141_70_140

5. Shikimate kinase, EC 2.7.1.71
   ATP + Shikimate => ADP + H+ + Shikimate 5-phosphate  (cytosol)
   Genes: k141_61_162 or k141_70_140 or k141_90_53

6. 3-phosphoshikimate 1-carboxyvinyltransferase, EC 2.5.1.19
   Phosphoenolpyruvate + Shikimate 5-phosphate <=> 5-O-(1-Carboxyvinyl)-3-phosphoshikimate + Phosphate  (cytosol)
   Genes: k141_70_140

7. Chorismate synthase, EC 4.2.3.5
   5-O-(1-Carboxyvinyl)-3-phosphoshikimate => Chorismate + Phosphate  (cytosol)
   Genes: k141_33_149

8. Anthranilate synthase, EC 4.1.3.27
   Chorismate + L-Glutamine => Anthranilate + L-Glutamate + H+ + Pyruvate  (cytosol)
   Genes: k141_82_86 or k141_82_87 or (k141_82_85 and k141_82_87) or (k141_82_86 and k141_82_87)

9. Anthranilate phosphoribosyltransferase, EC 2.4.2.18
   Anthranilate + 5-Phospho-alpha-D-ribose 1-diphosphate => Diphosphate + N-(5-Phospho-D-ribosyl)anthranilate  (cytosol)
   Genes: k141_82_85 or k141_82_86 or k141_82_87

10. Phosphoribosylanthranilate isomerase (irreversible), EC 5.3.1.24
   N-(5-Phospho-D-ribosyl)anthranilate => 1-(2-Carboxyphenylamino)-1-deoxy-D-ribulose 5-phosphate  (cytosol)
   Genes: k141_16_24 or k141_82_83 or k141_82_84

11. Indole-3-glycerol-phosphate synthase, EC 4.1.1.48
   1-(2-Carboxyphenylamino)-1-deoxy-D-ribulose 5-phosphate + H+ => C'-(3-Indolyl)-glycerol 3-phosphate + CO2 + H2O  (cytosol)
   Genes: k141_82_83 or k141_82_84 or k141_82_86

12. Tryptophan synthase (indoleglycerol phosphate), EC 4.2.1.20
   C'-(3-Indolyl)-glycerol 3-phosphate + L-Serine => Glyceraldehyde 3-phosphate + H2O + L-Tryptophan  (cytosol)
   Genes: k141_82_82 or k141_82_88 or (k141_27_18 and k141_82_82) or (k141_82_82 and k141_82_88) or (k141_27_18 and k141_82_82 and k141_82_88)

13. Tryptophanase (L-tryptophan), EC 4.1.99.1
   H2O + L-Tryptophan <=> Indole + Ammonium + Pyruvate  (cytosol)
   Genes: k141_40_4

14. Tryptophan synthase (indole), EC 4.2.1.122, 4.2.1.20
   Indole + L-Serine => H2O + L-Tryptophan  (cytosol)
   Genes: k141_27_18 or k141_82_88 or (k141_82_82 and k141_82_88)

15. Tryptophan synthase (indoleglycerol phosphate), EC 4.1.2.8, 4.2.1.20
   C'-(3-Indolyl)-glycerol 3-phosphate => Glyceraldehyde 3-phosphate + Indole  (cytosol)
   Genes: k141_82_82 or k141_82_88 or (k141_82_82 and k141_82_88)

16. Phenylalanine transaminase, EC 2.6.1.1, 2.6.1.5, 2.6.1.57, 2.6.1.9
   2-Oxoglutarate + L-Phenylalanine <=> L-Glutamate + Phenylpyruvate  (cytosol)
   Genes: k141_16_155 or k141_26_227 or k141_61_100 or k141_70_23 or k141_71_6 or k141_7_30 or k141_90_24 or (k141_82_103 and k141_90_24)

17. Tyrosine transaminase, EC 2.6.1.1, 2.6.1.5, 2.6.1.57, 2.6.1.9
   2-Oxoglutarate + L-Tyrosine <=> 3-(4-Hydroxyphenyl)pyruvate + L-Glutamate  (cytosol)
   Genes: k141_16_155 or k141_26_227 or k141_61_100 or k141_71_6 or k141_7_30 or k141_90_24 or (k141_82_103 and k141_90_24)

18. Tyrosine transaminase  irreversible, EC 2.6.1.1, 2.6.1.5, 2.6.1.57, 2.6.1.9
   3-(4-Hydroxyphenyl)pyruvate + L-Glutamate => 2-Oxoglutarate + L-Tyrosine  (cytosol)
   Genes: k141_70_23 or k141_71_6 or k141_7_30

19. Chorismate mutase, EC 5.4.99.5
   Chorismate => Prephenate  (cytosol)
   Genes: k141_61_101 or k141_61_98 or k141_61_99

20. Prephenate dehydrogenase, EC 1.3.1.12
   NAD+ + Prephenate => 3-(4-Hydroxyphenyl)pyruvate + CO2 + NADH  (cytosol)
   Genes: k141_61_98

21. Prephenate dehydratase, EC 4.2.1.51, 4.2.1.91
   H+ + Prephenate => CO2 + H2O + Phenylpyruvate  (cytosol)
   Genes: k141_61_101

Genes: k141_82_85, k141_82_86, k141_82_87, k141_61_101, k141_61_98, k141_61_99, k141_33_149, k141_61_162, k141_70_140, k141_27_86, k141_3_237, k141_82_83, k141_82_84, k141_16_155, k141_26_227, k141_61_100, k141_70_23, k141_71_6, k141_7_30, k141_90_24, k141_82_103, k141_16_24, k141_10_134, k141_90_53, k141_40_4, k141_82_82, k141_82_88, k141_27_18